Phosphatidylcholine Biosynthesis PC(20:2(11Z,14Z)/20:2(11Z,14Z)) (SMP0080745, PW081761)

Organism: Bos taurus
Category: Metabolite Pathway / Metabolic
Propagated by homology from SMP0014635

Summary
Phosphatidylcholines (PC) are a class of phospholipids that incorporate a phosphocholine headgroup into a diacylglycerol backbone. They are the most abundant phospholipid in eukaryotic cell membranes and has both structural and signalling roles. In eukaryotes, there exist two phosphatidylcholine biosynthesis pathways: the Kennedy pathway and the methylation pathway. The Kennedy pathway begins with the direct phosphorylation of free choline into phosphocholine followed by conversion into CDP-choline and subsequently phosphatidylcholine. It is the major synthesis route in animals. The methylation pathway involves the 3 successive methylations of phosphatidylethanolamine to form phosphatidylcholine. The first reaction of the Kennedy pathway involves the cytosol-localized enzyme choline/ethanolamine kinase catalyzing the conversion of choline into phosphocholine. Second, choline-phosphate cytidylyltransferase, localized to the endoplasmic reticulum membrane, catalyzes the conversion of phosphocholine to CDP-choline. Last, choline/ethanolaminephosphotransferase catalyzes phosphatidylcholine biosynthesis from CDP-choline. It requires either magnesium or manganese ions as cofactors. A parallel Kennedy pathway forms phosphatidylethanolamine from ethanolamine - the only difference being a different enzyme, ethanolamine-phosphate cytidylyltransferase, catalyzing the second step. Phosphatidylethanolamine is also synthesized from phosphatidylserine in the mitochondrial membrane by phosphatidylserine decarboxylase. Phosphatidylethanolamine funnels into the methylation pathway in which phosphatidylethanolamine N-methyltransferase (PEMT) then catalyzes three sequential N-methylation steps to convert phosphatidylethanolamine to phosphatidylcholine. PEMT uses S-adenosyl-L-methionine as a methyl donor.

Reactions and transport
1. Ethanolamine + Adenosine triphosphate => Adenosine diphosphate + Hydrogen Ion + O-Phosphoethanolamine; catalysed by Choline kinase alpha (CHKA); EC 2.7.1.82
2. Cytidine triphosphate + O-Phosphoethanolamine => CDP-Ethanolamine + Pyrophosphate; catalysed by Ethanolamine-phosphate cytidylyltransferase (PCYT2); EC 2.7.7.14
3. CDP-Ethanolamine + DG(20:2(11Z,14Z)/20:2(11Z,14Z)/0:0) => Cytidine monophosphate + PE(20:2(11Z,14Z)/20:2(11Z,14Z)); catalysed by Ethanolaminephosphotransferase 1 (SELENOI)
4. Transport: PE(20:2(11Z,14Z)/20:2(11Z,14Z)) [Mitochondrial Inner Membrane] => PE(20:2(11Z,14Z)/20:2(11Z,14Z)) [Mitochondrial membrane]
5. Transport: PE(20:2(11Z,14Z)/20:2(11Z,14Z)) [Endoplasmic Reticulum Membrane] => PE(20:2(11Z,14Z)/20:2(11Z,14Z)) [Mitochondrial membrane]
6. PE(20:2(11Z,14Z)/20:2(11Z,14Z)) + S-Adenosylmethionine => S-Adenosylhomocysteine + PE-NMe(20:2(11Z,14Z)/20:2(11Z,14Z)); catalysed by Phosphatidylethanolamine N-methyltransferase (PEMT)
7. PE-NMe(20:2(11Z,14Z)/20:2(11Z,14Z)) + S-Adenosylmethionine => S-Adenosylhomocysteine + PE-NMe2(20:2(11Z,14Z)/20:2(11Z,14Z)); catalysed by Phosphatidylethanolamine N-methyltransferase (PEMT); EC 2.1.1.71
8. S-Adenosylmethionine + PE-NMe2(20:2(11Z,14Z)/20:2(11Z,14Z)) => S-Adenosylhomocysteine + PC(20:2(11Z,14Z)/20:2(11Z,14Z)); catalysed by Phosphatidylethanolamine N-methyltransferase (PEMT); EC 2.1.1.71
9. Transport: PC(20:2(11Z,14Z)/20:2(11Z,14Z)) [Endoplasmic Reticulum Membrane] => PC(20:2(11Z,14Z)/20:2(11Z,14Z)) [Mitochondrial membrane]
10. Choline + Adenosine triphosphate => Adenosine diphosphate + Phosphorylcholine; catalysed by Choline kinase alpha (CHKA)
11. Cytidine triphosphate + Phosphorylcholine => CDP-Choline + Pyrophosphate; catalysed by Ethanolamine-phosphate cytidylyltransferase (PCYT2); EC 2.7.7.15
12. CDP-Choline + DG(20:2(11Z,14Z)/20:2(11Z,14Z)/0:0) => Cytidine monophosphate + Hydrogen Ion + PC(20:2(11Z,14Z)/20:2(11Z,14Z)); catalysed by Ethanolaminephosphotransferase 1 (SELENOI)
13. PS(20:2(11Z,14Z)/20:2(11Z,14Z)) => PE(20:2(11Z,14Z)/20:2(11Z,14Z)) + Carbon dioxide; catalysed by Phosphatidylserine decarboxylase proenzyme, mitochondrial (PISD)

Proteins
Phosphatidylethanolamine N-methyltransferase (PEMT, Q7YRH6); Phosphatidylserine decarboxylase proenzyme, mitochondrial (PISD, Q58DH2); Ethanolamine-phosphate cytidylyltransferase (PCYT2, Q5EA75); Choline kinase alpha (CHKA, F1MI39); Ethanolaminephosphotransferase 1 (SELENOI, Q17QM4)

Metabolites
Adenosine diphosphate; Adenosine triphosphate; CDP-Choline; CDP-Ethanolamine; Carbon dioxide; Choline; Cytidine monophosphate; Cytidine triphosphate; DG(20:2(11Z,14Z)/20:2(11Z,14Z)/0:0); Ethanolamine; Hydrogen Ion; O-Phosphoethanolamine; PC(20:2(11Z,14Z)/20:2(11Z,14Z)); PE(20:2(11Z,14Z)/20:2(11Z,14Z)); PE-NMe(20:2(11Z,14Z)/20:2(11Z,14Z)); PE-NMe2(20:2(11Z,14Z)/20:2(11Z,14Z)); PS(20:2(11Z,14Z)/20:2(11Z,14Z)); Phosphorylcholine; Pyrophosphate; S-Adenosylhomocysteine; S-Adenosylmethionine

References
PMID 16305752, PMID 19393038, PMID 6859873